# De Novo Triacylglycerol Biosynthesis TG(16:1(9Z)/22:4(7Z,10Z,13Z,16Z)/22:5(4Z,7Z,10Z,13Z,16Z)) (SMP0074527, PW075543)

Organism: Bos taurus
Category: Metabolic
Propagated by homology from PW022400

## Reactions and transport
1. NADH + Dihydroxyacetone phosphate + Hydrogen Ion => NAD + Glycerol 3-phosphate; enzyme: Glycerol-3-phosphate dehydrogenase [NAD(+)], cytoplasmic (GPD1)
2. Palmitoleyl-CoA + Glycerol 3-phosphate => Coenzyme A + LPA(16:1(9Z)/0:0); enzyme: Dihydroxyacetone phosphate acyltransferase (GNPAT)
3. Transport: LPA(16:1(9Z)/0:0) [Mitochondrial Outer Membrane] => LPA(16:1(9Z)/0:0) [Endoplasmic Reticulum Membrane]
4. LPA(16:1(9Z)/0:0) + Adrenoyl-CoA => Coenzyme A + PA(16:1(9Z)/22:4(7Z,10Z,13Z,16Z)); enzyme: 1-acyl-sn-glycerol-3-phosphate acyltransferase alpha (AGPAT1)
5. PA(16:1(9Z)/22:4(7Z,10Z,13Z,16Z)) + Water => DG(16:1(9Z)/22:4(7Z,10Z,13Z,16Z)/0:0) + Phosphate; enzyme: Lipin 1 (LPIN1)
6. Osbondoyl-CoA + DG(16:1(9Z)/22:4(7Z,10Z,13Z,16Z)/0:0) => Coenzyme A + TG(16:1(9Z)/22:4(7Z,10Z,13Z,16Z)/22:5(4Z,7Z,10Z,13Z,16Z)); enzyme: Diacylglycerol O-acyltransferase 1 (DGAT1)

## Linked pathways
Glycolysis via Dihydroxyacetone phosphate

## Proteins
Glycerol-3-phosphate dehydrogenase [NAD(+)], cytoplasmic (GPD1, Q5EA88); Dihydroxyacetone phosphate acyltransferase (GNPAT, A4IF87); Lipin 1 (LPIN1, E1BPE8); Diacylglycerol O-acyltransferase 1 (DGAT1, Q8MK44); 1-acyl-sn-glycerol-3-phosphate acyltransferase alpha (AGPAT1, Q95JH2)

## Metabolites
Adrenoyl-CoA; Coenzyme A; DG(16:1(9Z)/22:4(7Z,10Z,13Z,16Z)/0:0); Dihydroxyacetone phosphate; Glycerol 3-phosphate; Hydrogen Ion; LPA(16:1(9Z)/0:0); NAD; NADH; Osbondoyl-CoA; PA(16:1(9Z)/22:4(7Z,10Z,13Z,16Z)); Palmitoleyl-CoA; Phosphate; TG(16:1(9Z)/22:4(7Z,10Z,13Z,16Z)/22:5(4Z,7Z,10Z,13Z,16Z)); Water

## Summary
A triglyceride (TG, triacylglycerol, TAG, or triacylglyceride) is an ester derived from glycerol and three fatty acids. Triglycerides are the main constituents of body fat in humans and other animals, as well as vegetable fat. They are also present in the blood to enable the bidirectional transference of adipose fat and blood glucose from the liver, and are a major component of human skin oils (Wikipedia). De novo biosynthesis of triglycerides is also known as the phosphatidic acid pathway, and it is mainly associated with the liver and adipose tissue. All membrane-localized enzymes are coloured dark green in the image. First, dihydroxyacetone phosphate (or glycerone phosphate) from glycolysis is used by the cytosolic enzyme glycerol-3-phosphate dehydrogenase [NAD(+)] to synthesize sn-glycerol 3-phosphate. Second, the mitochondrial outer membrane enzyme glycerol-3-phosphate acyltransferase esterifies an acyl-group to the sn-1 position of sn-glycerol 3-phosphate to form 1-acyl-sn-glycerol 3-phosphate (lysophosphatidic acid or LPA). The next three steps are localized to the endoplasmic reticulum membrane. The enzyme 1-acyl-sn-glycerol-3-phosphate acyltransferase converts LPA into phosphatidic acid (1,2-diacyl-sn-glycerol 3-phosphate) by esterifying an acyl-group to the sn-2 position of the glycerol backbone. Next, magnesium-dependent phosphatidate phosphatase catalyzes the conversion of phosphatidic acid into diacylglycerol. Last, the enzyme diacylglycerol O-acyltransferase synthesizes triacylglycerol from diacylglycerol and a fatty acyl-CoA.

## References
PMID 8944226